ecoli_k12-draft (kshitijtandon/fisabio-gapseq-workshop): heme b biosynthesis V (aerobic)
Organism: an organism or community that the file does not name
4 reactions and 2 genes.

reaction | equation | compartment | EC | gene rule | PMID
Uroporphyrinogen-III carboxy-lyase | 4 H+ + UroporphyrinogenIII => 4 CO2 + CoproporphyrinogenIII | cytosol | 4.1.1.37 | NP_418425.1 | -
Coproporphyrinogen:oxygen oxidoreductase(decarboxylating) | 2 H+ + O2 + CoproporphyrinogenIII => 2 H2O + 2 CO2 + ProtoporphyrinogenIX | cytosol | 1.3.3.3 | NP_416931.1 | -
coproporphyrinogen oxidase | 2 H+ + 2 O2 + CoproporphyrinogenIII => 2 CO2 + 2 H2O2 + ProtoporphyrinogenIX | cytosol | 1.3.3.3 | NP_416931.1 | -
Uroporphyrinogen I carboxy-lyase | 4 H+ + UroporphyrinogenI => 4 CO2 + CoproporphyrinogenI | cytosol | 4.1.1.37 | NP_418425.1 | -

Genes: NP_418425.1, NP_416931.1